One subsystem of EMBL GEMs Acutalibacter muris KB18, a genome-scale metabolic model of Acutalibacter muris KB18: 4 reactions and 2 genes.
The model file names no subsystems; reactions are grouped by the subsystem or pathway that their identifiers have in BiGG, VMH, KEGG or MetaCyc, so a group may be only a fragment of its pathway.

- H2O + Xylan (4 backbone units, 1 glcur side chain) <=> D-Glucuronate + Xylotetraose in the cytosol. Alpha-glucuronidase, de-branching xylan, no gene assigned.
- 3 H2O + Xylotetraose <=> 4 D-Xylose in the cytosol. Exo-xylosidase, encoded by WP_066536126.1 or WP_066540799.1.
- 2 H2O + Xylotriose <=> 3 D-Xylose in the cytosol. Exo-xylosidase, encoded by WP_066536126.1 or WP_066540799.1.
- H2O + Xylobiose <=> 2 D-Xylose in the cytosol. Exo-xylosidase, encoded by WP_066536126.1 or WP_066540799.1.

Genes: WP_066536126.1, WP_066540799.1

Subsystem: Xylan Metabolism